The Consensus Genome-Scale Metabolic Model of Yeast (vttresearch/Comp2GPR): Glycine, serine and threonine metabolism
Organism: Saccharomyces cerevisiae S288C
33 reactions and 24 genes.

- ATP + L-aspartate => 4-phospho-L-aspartate + ADP in the cytoplasm. aspartate kinase (EC 2.7.2.4), encoded by HOM3. PMID 9315655.
- 4-phospho-L-aspartate + H+ + NADPH => L-aspartate 4-semialdehyde + NADP(+) + phosphate in the cytoplasm. aspartate-semialdehyde dehydrogenase (EC 1.2.1.11), encoded by HOM2. PMID 2570346.
- H+ + L-aspartate 4-semialdehyde + NADH => L-homoserine + NAD in the cytoplasm. homoserine dehydrogenase (NADH) (EC 1.1.1.3), encoded by HOM6. PMID 8500624, 11341914.
- ATP + L-homoserine => ADP + H+ + O-phospho-L-homoserine in the cytoplasm. homoserine kinase (EC 2.7.1.39), encoded by THR1. PMID 8973190.
- H2O + O-phospho-L-homoserine => L-threonine + phosphate in the cytoplasm. threonine synthase (EC 4.2.3.1), encoded by THR4. PMID 8082795.
- L-threonine => 2-oxobutanoate + ammonium in the cytoplasm. L-threonine deaminase (EC 4.3.1.17, 4.3.1.19), encoded by CHA1 or ILV1. PMID 1628804.
- L-threonine => acetaldehyde + L-glycine in the cytoplasm. threonine aldolase (EC 4.1.2.48), encoded by GLY1. PMID 9151955.
- L-serine + THF <=> 5,10-methylenetetrahydrofolate + H2O + L-glycine in the cytoplasm. glycine hydroxymethyltransferase (EC 2.1.2.1), encoded by SHM1 or SHM2. PMID 8852837. alternative MetaNetX ID MNXR124474 (PR #220)
- H+ + L-aspartate 4-semialdehyde + NADPH => L-homoserine + NADP(+) in the cytoplasm. homoserine dehydrogenase (NADP) (EC 1.1.1.3), encoded by HOM6. PMID 8500624.
- L-allothreonine + NADP(+) <=> H+ + L-2-amino-3-oxobutanoate + NADPH in the cytoplasm. L-allo-threonine dehydrogenase (EC 1.1.1.381), encoded by ORA1. PMID 12535615.
- coenzyme A + L-2-amino-3-oxobutanoate => acetyl-CoA + L-glycine in the cytoplasm. glycine C-acetyltransferase, no gene assigned. PMID 3086094.
- H+ + L-2-amino-3-oxobutanoate => aminoacetone + carbon dioxide in the cytoplasm. L-2-amino-3-oxobutanoate decarboxylation (spontaneous), no gene assigned.
- aminoacetone + H2O + oxygen => ammonium + hydrogen peroxide + methylglyoxal in the cytoplasm. Aminoacetone:oxygen oxidoreductase(deaminating)(flavin-containing), no gene assigned. PMID 3086094.
- L-serine + NADP(+) => H+ + L-alpha-formylglycine + NADPH in the cytoplasm. L-serine dehydrogenase (EC 1.1.1.381), encoded by ORA1. PMID 12535615.
- L-serine + THF <=> 5,10-methylenetetrahydrofolate + H2O + L-glycine in the mitochondrion. glycine hydroxymethyltransferase (EC 2.1.2.1), encoded by SHM1 or SHM2. PMID 22672422, 8852837. alternative MetaNetX ID MNXR124474 (PR #220)
- L-glycine + NAD + THF => 5,10-methylenetetrahydrofolate + ammonium + carbon dioxide + NADH in the mitochondrion. glycine cleavage system (EC 1.4.4.2, 1.8.1.4, 2.1.2.10), encoded by GCV3 and GCV1 and LPD1 and GCV2.
- H+ + L-glycine + lipoamide => carbon dioxide + S(8)-aminomethyldihydrolipoamide in the mitochondrion. glycine-cleavage complex (lipoamide) (EC 1.4.4.2, 1.8.1.4, 2.1.2.10), encoded by GCV3 and GCV1 and LPD1 and GCV2.
- S(8)-aminomethyldihydrolipoamide + THF => 5,10-methylenetetrahydrofolate + ammonium + dihydrolipoamide in the mitochondrion. glycine-cleavage system (lipoamide) (EC 1.4.4.2, 1.8.1.4, 2.1.2.10), encoded by GCV3 and GCV1 and LPD1 and GCV2.
- dihydrolipoamide + NAD => H+ + lipoamide + NADH in the mitochondrion. glycine-cleavage complex (lipoamide) (EC 1.2.4.2, 1.4.4.2, 1.8.1.4, 2.1.2.10, 2.3.1.61), encoded by (GCV3 and GCV1 and LPD1 and GCV2) or (KGD2 and LPD1 and KGD1).
- L-glycine + lipoylprotein => carbon dioxide + S(8)-aminomethyldihydrolipoylprotein in the mitochondrion. glycine-cleavage complex (lipoylprotein) (EC 1.4.4.2, 1.8.1.4, 2.1.2.10), encoded by GCV3 and GCV1 and LPD1 and GCV2. model.S(606,395) curated (PR #222)
- H+ + S(8)-aminomethyldihydrolipoylprotein + THF => 5,10-methylenetetrahydrofolate + ammonium + dihydrolipoylprotein in the mitochondrion. glycine-cleavage complex (lipoylprotein) (EC 1.4.4.2, 1.8.1.4, 2.1.2.10), encoded by GCV3 and GCV1 and LPD1 and GCV2. MetaNetX ID curated (PR #220) | KEGG ID curated (PR #220) | model.S(606,396) curated (PR #222)
- dihydrolipoylprotein + NAD => H+ + lipoylprotein + NADH in the mitochondrion. glycine-cleavage complex (lipoylprotein) (EC 1.4.4.2, 1.8.1.4, 2.1.2.10), encoded by GCV3 and GCV1 and LPD1 and GCV2.
- L-allothreonine => acetaldehyde + L-glycine in the cytoplasm. L-allo-threonine aldolase (EC 4.1.2.48), encoded by GLY1. PMID 9151955.
- L-threonine => 2-oxobutanoate + ammonium in the mitochondrion. L-threonine deaminase (EC 4.3.1.19), encoded by CHA1 or ILV1. PMID 3289762.
- 3-phosphonato-D-glycerate(3-) + NAD => 3-phospho-hydroxypyruvate + H+ + NADH in the cytoplasm. phosphoglycerate dehydrogenase (EC 1.1.1.399, 1.1.1.95), encoded by SER3 or SER33. PMID 12525494.
- 3-phospho-hydroxypyruvate + L-glutamate => 2-oxoglutarate + 3-phospho-serine in the cytoplasm. phosphoserine transaminase (EC 2.6.1.52), encoded by SER1. PMID 8017107.
- NAD + 2-hydroxyglutarate <=> 2-oxoglutarate + H+ + NADH in the cytoplasm. phosphoglycerate dehydrogenase (EC 1.1.1.95), encoded by SER3 or SER33. metabolites observed in metabolomics data (PR #156)
- 3-phospho-serine + H2O => L-serine + phosphate in the cytoplasm. phosphoserine phosphatase (L-serine) (EC 3.1.3.3), encoded by SER2 or TFC7. PMID 1326413.
- L-homocysteine + L-serine => H2O + L-cystathionine in the cytoplasm. cystathionine beta-synthase (EC 4.2.1.22), encoded by CYS4. PMID 10766767.
- L-serine => ammonium + pyruvate in the cytoplasm. L-serine deaminase (EC 4.3.1.17, 4.3.1.19), encoded by CHA1 or ILV1. PMID 2194168.
- H2O + O-phospho-L-threonine => L-threonine + phosphate in the cytoplasm. acid phosphatase / phosphotransferase (EC 3.1.3.-), no gene assigned. added after the Biolog update (PR #149); rhea:30579;O-phospho-L-threonine_P Source
- H2O + O-phosphonatooxy-D-serine(2-) <=> phosphate + D-Serine in the cytoplasm. D-O-Phosphoserine phosphohydrolase (EC 3.1.3.3), encoded by SER2 or TFC7. added after the Biolog update (PR #149); rhea:24873;O-phosphonatooxy-D-serine(2-)_P Source
- D-Serine => ammonium + pyruvate in the cytoplasm. D-serine ammonia-lyase (EC 4.3.1.18), encoded by DSD1. added after new annotation (PR #142) | rxnDirection curated (PR #227)

Genes: HOM3, HOM2, CYS4, GCV3, GCV1, LPD1, GCV2, SHM1, SHM2, KGD2, KGD1, HOM6, THR1, GLY1, ORA1, CHA1, ILV1, SER3, SER33, SER2, TFC7, SER1, THR4, DSD1